Organism: Rattus norvegicus
Category: Metabolic

## Description
A triglyceride (TG, triacylglycerol, TAG, or triacylglyceride) is an ester derived from glycerol and three fatty acids. Triglycerides are the main constituents of body fat in humans and other animals, as well as vegetable fat. They are also present in the blood to enable the bidirectional transference of adipose fat and blood glucose from the liver, and are a major component of human skin oils (Wikipedia). De novo biosynthesis of triglycerides is also known as the phosphatidic acid pathway, and it is mainly associated with the liver and adipose tissue. All membrane-localized enzymes are coloured dark green in the image. First, dihydroxyacetone phosphate (or glycerone phosphate) from glycolysis is used by the cytosolic enzyme glycerol-3-phosphate dehydrogenase [NAD(+)] to synthesize sn-glycerol 3-phosphate. Second, the mitochondrial outer membrane enzyme glycerol-3-phosphate acyltransferase esterifies an acyl-group to the sn-1 position of sn-glycerol 3-phosphate to form 1-acyl-sn-glycerol 3-phosphate (lysophosphatidic acid or LPA). The next three steps are localized to the endoplasmic reticulum membrane. The enzyme 1-acyl-sn-glycerol-3-phosphate acyltransferase converts LPA into phosphatidic acid (1,2-diacyl-sn-glycerol 3-phosphate) by esterifying an acyl-group to the sn-2 position of the glycerol backbone. Next, magnesium-dependent phosphatidate phosphatase catalyzes the conversion of phosphatidic acid into diacylglycerol. Last, the enzyme diacylglycerol O-acyltransferase synthesizes triacylglycerol from diacylglycerol and a fatty acyl-CoA.

## Reactions and transport
1. NADH + Dihydroxyacetone phosphate + Hydrogen Ion => NAD + Glycerol 3-phosphate; catalysed by Glycerol-3-phosphate dehydrogenase [NAD(+)], cytoplasmic (Gpd1l)
2. Isotetracosanoyl-CoA + Glycerol 3-phosphate => Coenzyme A + LPA(i-24:0/0:0); catalysed by Glycerol-3-phosphate acyltransferase 2, mitochondrial (Gpat2)
3. Transport: LPA(i-24:0/0:0) [Mitochondrial Outer Membrane] => LPA(i-24:0/0:0) [Endoplasmic Reticulum Membrane]
4. Anteisoheptadecanoyl-CoA + LPA(i-24:0/0:0) => Coenzyme A + PA(i-24:0/a-17:0); catalysed by 1-acylglycerol-3-phosphate O-acyltransferase 1
5. Water + PA(i-24:0/a-17:0) => DG(i-24:0/a-17:0/0:0) + Phosphate; catalysed by Lipin 2
6. Isopentadecanoyl-CoA + DG(i-24:0/a-17:0/0:0) => Coenzyme A + TG(i-24:0/a-17:0/i-15:0); catalysed by Diacylglycerol O-acyltransferase (Dgat1)

## Linked pathways
Glycolysis via Dihydroxyacetone phosphate

## Proteins
Glycerol-3-phosphate dehydrogenase [NAD(+)] (Gpd1l, D3ZAP9); Glycerol-3-phosphate acyltransferase 2, mitochondrial (Gpat2, D3ZI76); 1-acylglycerol-3-phosphate O-acyltransferase 1; Lipin 2; Diacylglycerol O-acyltransferase 1 (Dgat1, Q9ERM3)

## Metabolites
Anteisoheptadecanoyl-CoA; Coenzyme A; DG(i-24:0/a-17:0/0:0); Dihydroxyacetone phosphate; Glycerol 3-phosphate; Hydrogen Ion; Isopentadecanoyl-CoA; Isotetracosanoyl-CoA; LPA(i-24:0/0:0); NAD; NADH; PA(i-24:0/a-17:0); Phosphate; TG(i-24:0/a-17:0/i-15:0); Water

Pathway: De Novo Triacylglycerol Biosynthesis TG(i-24:0/a-17:0/i-15:0) (SMP0108114, PW109155)